One subsystem of Path2Models BMID000000142750, a genome-scale metabolic model of Mycoplasma pneumoniae (strain ATCC 15531 / NBRC 14401 / NCTC 10119 / FH): 2 reactions and 1 gene.
The model assigns no subsystems; reactions are grouped by the KEGG pathway of their KEGG reaction, so a group may be only a fragment of its pathway. Arrows are two-way because the pipeline did not curate directions.

reaction | equation | compartment | EC | gene rule | PMID
5,10-Methylenetetrahydrofolate:glycine hydroxymethyltransferase | (6R)-5,10-methylenetetrahydrofolate + H2O + glycine <-> L-serine + (6S)-5,6,7,8-tetrahydrofolate | intracellular | 2.1.2.1 | MPNE_0678 | -
L-Serine:glyoxylate aminotransferase | L-serine + glyoxylate <-> glycine + 3-hydroxypyruvate | intracellular | 2.6.1.45 | MPNE_0678 | -

Subsystem: Glyoxylate and dicarboxylate metabolism